Fatty Acid Biosynthesis (SMP0426711)

Organism: Chlamydia trachomatis D/UW-3/CX
Category: Metabolite Pathway / Metabolic
Propagated by homology from SMP0000919

Summary:
The fatty acid biosynthesis starts from acetyl-CoA reacting either with a holo-[acp] through a 3-oxoacyl-[acp] synthase 3 resulting in an acetyl-[acp] or react with hydrogen carbonate through an ATP driven acetyl-CoA carboxylase resulting in a malonyl-CoA. Malonyl-CoA reacts with a holo-acp] through a malonyl-CoA-ACP transacylase resulting in a malonyl-[acp]. This compound can react with a KASI protein resulting in an acetyl-[acp]. A malonyl-[acp] can also react with an acetyl-[acp] through KASI and KASII or with acetyl-CoA through a beta-ketoacyl-ACP synthase to produce an acetoacetyl-[acp]. An acetoacetyl-[acp] is also known as a 3-oxoacyl-[acp]. A 3-oxoacyl-[acp] is reduced through a NDPH mediated 3-oxoacyl-[acp] reductase resulting in a (3R)-3-hydroxyacyl-[acp] (R3 hydroxydecanoyl-[acp]) which can either join the fatty acid metabolism, be dehydrated by an 3R-hydroxymyristoyl-[acp] dehydratase to produce a trans-2-enoyl-[acp] or be dehydrated by a hydroxydecanoyl-[acp] to produce a trans-delta2 decenoyl-[acp]. Trans-2-enoyl-[acp] is reduced by a NADH driven enoyl-[acp] reductase resulting in a 2,3,4-saturated fatty acyl-[acp]. This product then reacts with malonyl-[acp] through KASI and KASII resulting in a holo-acyl carrier protein and a 3- oxoacyl-[acp]. Trans-delta2 decenoyl-[acp] reacts with a 3-hydroxydecanoyl-[acp] dehydrase producing a cis-delta 3-decenoyl-ACP. This product then reacts with KASI to produce a 3-oxo-cis-delta5-dodecenoyl-[acp], which in turn is reduced by a NADPH driven 3-oxoacyl-[acp] resulting in a 3R-hydroxy cis delta5-dodecenoyl-acp. This product is dehydrated by a (3R)-hydroxymyristoyl-[acp] dehydratase resulting in a trans-delta 3- cis-delta 5-dodecenoyl-[acp] which in turn is reduced by a NADH driven enoyl-[acp] reductase resulting in a cis-delta5-dodecenoyl-acp which becomes a metabolite of fatty acid metabolism